A KEGG organism pathway
Organism: Pontibacillus sp. ALD_SL1 (Prokaryotes > Bacteria > Bacilli > Pontibacillus)
The steps and any description are KEGG's general ones. This genome's genes are matched to them by orthology.
Only part of this genome's gene assignments is listed here.

Genes:
- secA (IMZ31_16255): preprotein translocase subunit SecA [K03070; EC 7.4.2.8]
- secA2 (IMZ31_16405): preprotein translocase subunit SecA [K03070; EC 7.4.2.8]
- secE (IMZ31_00655): preprotein translocase subunit SecE [K03073]
- secG (IMZ31_15730): preprotein translocase subunit SecG [K03075]
- secY (IMZ31_00830): preprotein translocase subunit SecY [K03076]
- lepB (IMZ31_04060): signal peptidase I [K03100; EC 3.4.21.89]
- lepB (IMZ31_07465): signal peptidase I [K03100; EC 3.4.21.89]
- lepB (IMZ31_08430): signal peptidase I [K03100; EC 3.4.21.89]
- lspA (IMZ31_08160): signal peptidase II [K03101; EC 3.4.23.36]
- ffh (IMZ31_08395): signal recognition particle subunit SRP54 [K03106; EC 3.6.5.4]
- ftsY (IMZ31_08385): fused signal recognition particle receptor [K03110]
- tatA (IMZ31_09745): twin-arginine translocase TatA/TatE family subunit [K03116]
- tatC (IMZ31_09735): sec-independent protein translocase protein TatC [K03118]
- yajC (IMZ31_13445): preprotein translocase subunit YajC [K03210]
- yidC (IMZ31_03145): YidC/Oxa1 family membrane protein insertase [K03217]
- yidC (IMZ31_18780): YidC/Oxa1 family membrane protein insertase [K03217]
- secD (IMZ31_13410): SecD/SecF fusion protein [K12257]

The pathway described above: Protein export - Pontibacillus sp. ALD_SL1
KEGG pathway pona03060
Class: Genetic Information Processing > Folding, sorting and degradation
